Purine synthesis in Bacillus megaterium NBRC 15308 ATCC 14581
Subsystem of AGORA2 Bacillus megaterium NBRC 15308 ATCC 14581, a genome-scale metabolic model of Bacillus megaterium NBRC 15308 ATCC 14581, version 2.01. It holds 11 reactions and 12 genes.

1. adenylsuccinate lyase, EC 4.3.2.2
   N6-(1,2-Dicarboxyethyl)-AMP ⇌ AMP + Fumarate  (cytosol)
   Genes: BMT_RS08990

2. adenylosuccinate lyase, EC 4.3.2.2
   (S)-2-[5-Amino-1-(5-phospho-D-ribosyl)imidazole-4-carboxamido]succinate ⇌ 5-Amino-1-(5-Phospho-D-ribosyl)imidazole-4-carboxamide + Fumarate  (cytosol)
   Genes: BMT_RS08990

3. Phosphoribosylaminoimidazolecarboxamide Formyltransferase, EC 2.1.2.3
   10-Formyltetrahydrofolate + 5-Amino-1-(5-Phospho-D-ribosyl)imidazole-4-carboxamide ⇌ 5-Formamido-1-(5-phospho-D-ribosyl)imidazole-4-carboxamide + 5,6,7,8-Tetrahydrofolate  (cytosol)
   Genes: BMT_RS09030 and BMT_RS09030

4. IMP Cyclohydrolase, EC 2.1.2.3, 3.5.4.10
   H2O + IMP ⇌ 5-Formamido-1-(5-phospho-D-ribosyl)imidazole-4-carboxamide  (cytosol)
   Genes: BMT_RS09030 and BMT_RS09030

5. Glutamine Phosphoribosyldiphosphate Amidotransferase, EC 2.4.2.14
   L-glutamine + H2O + 5-Phospho-alpha-D-ribose 1-diphosphate → L-glutamate + Diphosphate + 5-Phospho-beta-D-ribosylamine  (cytosol)
   Genes: BMT_RS09015

6. phosphoribosylglycinamide synthetase, EC 6.3.4.13
   ATP + Glycine + 5-Phospho-beta-D-ribosylamine → ADP + N1-(5-Phospho-D-ribosyl)glycinamide + H+ + phosphate  (cytosol)
   Genes: BMT_RS09035

7. phosphoribosylglycinamide formyltransferase, irreversible, EC 2.1.2.2
   10-Formyltetrahydrofolate + N1-(5-Phospho-D-ribosyl)glycinamide → N2-Formyl-N1-(5-phospho-D-ribosyl)glycinamide + H+ + 5,6,7,8-Tetrahydrofolate  (cytosol)
   Genes: BMT_RS09025

8. Phosphoribosylformylglycinamidine Synthase, EC 6.3.5.3
   ATP + N2-Formyl-N1-(5-phospho-D-ribosyl)glycinamide + L-glutamine + H2O → ADP + 2-(Formamido)-N1-(5-phospho-D-ribosyl)acetamidine + L-glutamate + H+ + phosphate  (cytosol)
   Genes: BMT_RS09010 and BMT_RS09005 and BMT_RS09000

9. phosphoribosylaminoimidazole synthase, EC 6.3.3.1
   ATP + 2-(Formamido)-N1-(5-phospho-D-ribosyl)acetamidine → ADP + 5-amino-1-(5-phospho-D-ribosyl)imidazole + 2 H+ + phosphate  (cytosol)
   Genes: BMT_RS09020

10. Phosphoribosylaminoimidazole carboxylase, EC 4.1.1.21
   5-amino-1-(5-phospho-D-ribosyl)imidazole + ATP + Bicarbonate → 5-amino-1-(5-phospho-D-ribosyl)imidazole-4-carboxylate + ADP + H+ + phosphate  (cytosol)
   Genes: BMT_RS08980 and BMT_RS08985

11. phosphoribosylaminoimidazolesuccinocarboxamide synthase, EC 6.3.2.6
   5-amino-1-(5-phospho-D-ribosyl)imidazole-4-carboxylate + L-aspartate + ATP → (S)-2-[5-Amino-1-(5-phospho-D-ribosyl)imidazole-4-carboxamido]succinate + ADP + H+ + phosphate  (cytosol)
   Genes: BMT_RS08995

Genes: BMT_RS08990, BMT_RS09030, BMT_RS08980, BMT_RS08985, BMT_RS09025, BMT_RS09015, BMT_RS09035, BMT_RS09020, BMT_RS08995, BMT_RS09010, BMT_RS09005, BMT_RS09000